# Phosphatidylethanolamine Biosynthesis PE(20:4(8Z,11Z,14Z,17Z)/18:1(11Z)) (SMP0015583, PW016455)

Organism: Homo sapiens
Category: Metabolic

## Summary
Phosphatidylethanolamines (PE) are a class of phospholipids that incorporate a phosphoric acid headgroup into a diacylglycerol backbone. They are the second most abundant phospholipid in eukaryotic cell membranes, and contrary to phosphatidylcholine, it is concentrated with phosphatidylserine in the cell membrane's inner leaflet. In Homo sapiens, there exist two phosphatidylethanolamine biosynthesis pathways. In the visualization, all enzymes that are dark green in colour are membrane-localized. The first pathway synthesizes phosphatidylethanolamine from ethanolamine via the Kennedy pathway. First, the cytosol-localized enzyme choline/ethanolamine kinase catalyzes the conversion of choline into phosphocholine. Second, choline-phosphate cytidylyltransferase, localized to the endoplasmic reticulum membrane, catalyzes the conversion of phosphocholine to CDP-choline. Last, choline/ethanolaminephosphotransferase catalyzes phosphatidylcholine biosynthesis from CDP-choline. It requires either magnesium or manganese ions as cofactors. Phosphatidylethanolamine is also synthesized from phosphatidylserine at the mitochondrial inner membrane by phosphatidylserine decarboxylase. Phosphatidylserine, itself, is synthesized using a base-exchange reaction with phosphatidylcholine. This reaction is catalyzed by phosphatidylserine synthase which is located in the endoplasmic reticulum membrane.

## Reactions and transport
1. L-Serine + PC(20:4(8Z,11Z,14Z,17Z)/18:1(11Z)) => PS(20:4(8Z,11Z,14Z,17Z)/18:1(11Z)) + Choline; enzyme: Phosphatidylserine synthase 1 (PTDSS1); EC 2.7.8.-
2. PS(20:4(8Z,11Z,14Z,17Z)/18:1(11Z)) => PE(20:4(8Z,11Z,14Z,17Z)/18:1(11Z)) + Carbon dioxide; enzyme: Phosphatidylserine decarboxylase proenzyme (PISD)
3. Ethanolamine + Adenosine triphosphate => Adenosine diphosphate + Hydrogen Ion + O-Phosphoethanolamine; enzyme: Choline kinase alpha (CHKA); EC 2.7.1.82
4. Cytidine triphosphate + O-Phosphoethanolamine => CDP-Ethanolamine + Pyrophosphate; enzyme: Ethanolamine-phosphate cytidylyltransferase (PCYT2); EC 2.7.7.14
5. CDP-Ethanolamine + DG(20:4(8Z,11Z,14Z,17Z)/18:1(11Z)/0:0) => Cytidine monophosphate + PE(20:4(8Z,11Z,14Z,17Z)/18:1(11Z)); enzyme: Choline/ethanolaminephosphotransferase 1 (CEPT1)

## Linked pathways
Phosphatidylcholine Biosynthesis via PC(20:4(8Z,11Z,14Z,17Z)/18:1(11Z))

## Proteins
Phosphatidylserine synthase 1 (PTDSS1, P48651); Phosphatidylserine decarboxylase proenzyme (PISD, Q9UG56); Ethanolamine-phosphate cytidylyltransferase (PCYT2, Q99447); Choline/ethanolaminephosphotransferase 1 (CEPT1, Q9Y6K0); Choline kinase alpha (CHKA, P35790)

## Metabolites
Adenosine diphosphate; Adenosine triphosphate; CDP-Ethanolamine; Carbon dioxide; Choline; Cytidine monophosphate; Cytidine triphosphate; DG(20:4(8Z,11Z,14Z,17Z)/18:1(11Z)/0:0); Ethanolamine; Hydrogen Ion; L-Serine; O-Phosphoethanolamine; PC(20:4(8Z,11Z,14Z,17Z)/18:1(11Z)); PE(20:4(8Z,11Z,14Z,17Z)/18:1(11Z)); PS(20:4(8Z,11Z,14Z,17Z)/18:1(11Z)); Pyrophosphate

## References
PMID 22791820, PMID 10893425, PMID 19915674, PMID 1618328, PMID 16554811, PMID 15489334, PMID 9083101, PMID 14702039